Carbon fixation in photosynthetic organisms in Lacticaseibacillus rhamnosus
Subsystem of Lactobacillus rhamnosus strain Lrh10 (Tjmoutinho/Lactobacillus), a genome-scale metabolic model of Lacticaseibacillus rhamnosus. It holds 3 reactions and 6 genes.
The model file names no subsystems; reactions are grouped by the subsystem or pathway that their identifiers have in BiGG, VMH, KEGG or MetaCyc, so a group may be only a fragment of its pathway.

- Sedoheptulose 1,7-bisphosphate ⇌ Glycerone-phosphate + D-Erythrose4-phosphate in the cytosol. Sedoheptulose 1,7-bisphosphate D-glyceraldehyde-3-phosphate-lyase (EC 4.1.2.-, 4.1.2.13), encoded by 47715_._170_._peg_._1322 or 47715_._170_._peg_._1646 or 47715_._170_._peg_._1677 or 47715_._170_._peg_._423.
- H2O + Sedoheptulose 1,7-bisphosphate → Phosphate + Sedoheptulose7-phosphate in the cytosol. Sedoheptulose 1,7-bisphosphate 1-phosphohydrolase (EC 3.1.3.11, 3.1.3.37), encoded by 47715_._170_._peg_._856.
- Phosphate + D-fructose-6-phosphate → H2O + Acetylphosphate + D-Erythrose4-phosphate in the cytosol. D-fructose-6-phosphate D-erythrose-4-phosphate-lyase (adding phosphate; acetyl-phosphate-forming) (EC 4.1.2.22), encoded by 47715_._170_._peg_._1329.

Genes: 47715_._170_._peg_._1322, 47715_._170_._peg_._1646, 47715_._170_._peg_._1677, 47715_._170_._peg_._423, 47715_._170_._peg_._856, 47715_._170_._peg_._1329